# Glycolysis / Gluconeogenesis - Mycoplasmoides pneumoniae 309
KEGG pathway mpm00010
Organism: Mycoplasmoides pneumoniae 309 (Prokaryotes > Bacteria > Mycoplasmatota > Mycoplasmoides)
Derived from the reference map by orthology, which does not show that the pathway is active here.
Class: Metabolism > Carbohydrate metabolism

Glycolysis is the process of converting glucose into pyruvate and generating small amounts of ATP (energy) and NADH (reducing power). It is a central pathway that produces important precursor metabolites: six-carbon compounds of glucose-6P and fructose-6P and three-carbon compounds of glycerone-P, glyceraldehyde-3P, glycerate-3P, phosphoenolpyruvate, and pyruvate. Acetyl-CoA, another important precursor metabolite, is produced by oxidative decarboxylation of pyruvate. When the enzyme genes of this pathway are examined in completely sequenced genomes, the reaction steps of three-carbon compounds from glycerone-P to pyruvate form a conserved core module, which is found in almost all organisms and which sometimes contains operon structures in bacterial genomes. Gluconeogenesis is a synthesis pathway of glucose from noncarbohydrate precursors. It is essentially a reversal of glycolysis with minor variations of alternative paths.

Glycolysis, core module involving three-carbon compounds (module M00002, complete in this genome)
Step 1: Glycerone phosphate <=> D-Glyceraldehyde 3-phosphate. D-Glyceraldehyde 3-phosphate <=> Glycerone phosphate (R01015, EC 5.3.1.1). Catalysed by triosephosphate isomerase (TIM): tpiA (MPNA6290).
Step 2: D-Glyceraldehyde 3-phosphate <=> 3-Phospho-D-glyceroyl phosphate. D-Glyceraldehyde 3-phosphate + Orthophosphate + NAD+ <=> 3-Phospho-D-glyceroyl phosphate + NADH + H+ (R01061, EC 1.2.1.12). Catalysed by glyceraldehyde 3-phosphate dehydrogenase (phosphorylating): gap (MPNA4300).
Step 3: 3-Phospho-D-glyceroyl phosphate <=> 3-Phospho-D-glycerate. ATP + 3-Phospho-D-glycerate <=> ADP + 3-Phospho-D-glyceroyl phosphate (R01512, EC 2.7.2.3). Catalysed by phosphoglycerate kinase: pgk (MPNA4290).
Step 4: 3-Phospho-D-glycerate <=> 2-Phospho-D-glycerate. 2-Phospho-D-glycerate <=> 3-Phospho-D-glycerate (R01518, EC 5.4.2.12). Catalysed by 2,3-bisphosphoglycerate-independent phosphoglycerate mutase: pgm (MPNA6280).
Step 5: 2-Phospho-D-glycerate <=> Phosphoenolpyruvate. 2-Phospho-D-glycerate <=> Phosphoenolpyruvate + H2O (R00658, EC 4.2.1.11). Catalysed by enolase 1/2/3: eno (MPNA6060).
Step 6: Phosphoenolpyruvate => Pyruvate. ATP + Pyruvate <=> ADP + Phosphoenolpyruvate (R00200, EC 2.7.1.40). Catalysed by pyruvate kinase: pyk (MPNA3030).

Pyruvate oxidation, pyruvate => acetyl-CoA (module M00307, complete in this genome)
Step 1: Pyruvate + Thiamin diphosphate => 2-(alpha-Hydroxyethyl)thiamine diphosphate. Pyruvate + Thiamin diphosphate <=> 2-(alpha-Hydroxyethyl)thiamine diphosphate + CO2 (R00014, EC 1.2.4.1). Catalysed by pyruvate dehydrogenase E1 component subunit alpha: pdhA (MPNA3930); pyruvate dehydrogenase E1 component subunit beta: pdhB (MPNA3920).
Step 2: 2-(alpha-Hydroxyethyl)thiamine diphosphate + Enzyme N6-(lipoyl)lysine <=> [Dihydrolipoyllysine-residue acetyltransferase] S-acetyldihydrolipoyllysine + Thiamin diphosphate (R03270, EC 1.2.4.1). Catalysed by pyruvate dehydrogenase E1 component subunit alpha: pdhA; pyruvate dehydrogenase E1 component subunit beta: pdhB.
Step 3: [Dihydrolipoyllysine-residue acetyltransferase] S-acetyldihydrolipoyllysine <=> Acetyl-CoA + Enzyme N6-(dihydrolipoyl)lysine. Acetyl-CoA + Enzyme N6-(dihydrolipoyl)lysine <=> CoA + [Dihydrolipoyllysine-residue acetyltransferase] S-acetyldihydrolipoyllysine (R02569, EC 2.3.1.12). Catalysed by pyruvate dehydrogenase E2 component (dihydrolipoyllysine-residue acetyltransferase): pdhC (MPNA3910).
* Alternative to steps 1-3: Pyruvate => Acetyl-CoA. Pyruvate + CoA + NAD+ <=> Acetyl-CoA + CO2 + NADH + H+ (R00209, EC 1.2.1.104). Catalysed by pyruvate dehydrogenase E1 component subunit alpha: pdhA; pyruvate dehydrogenase E1 component subunit beta: pdhB; dihydrolipoyl dehydrogenase: pdhD (MPNA3900); pyruvate dehydrogenase E2 component (dihydrolipoyllysine-residue acetyltransferase): pdhC.
Step 4: Enzyme N6-(dihydrolipoyl)lysine <=> Enzyme N6-(lipoyl)lysine. Enzyme N6-(dihydrolipoyl)lysine + NAD+ <=> Enzyme N6-(lipoyl)lysine + NADH + H+ (R07618, EC 1.8.1.4). Catalysed by dihydrolipoyl dehydrogenase: pdhD.

Glycolysis (Embden-Meyerhof pathway), glucose => pyruvate (module M00001, partly present)
Step 1: alpha-D-Glucose => alpha-D-Glucose 6-phosphate. Reaction R01786 or R02189 or R09085. No gene is listed for this step.
Step 2: alpha-D-Glucose 6-phosphate <=> D-Fructose 6-phosphate (R13199, EC 5.3.1.9). Catalysed by glucose-6-phosphate isomerase: pgi (MPNA2500).
Step 3: D-Fructose 6-phosphate => D-Fructose 1,6-bisphosphate. ATP + D-Fructose 6-phosphate <=> ADP + D-Fructose 1,6-bisphosphate (R00756, EC 2.7.1.11). Catalysed by 6-phosphofructokinase 1: pfkA (MPNA3020).
Step 4: D-Fructose 1,6-bisphosphate <=> Glycerone phosphate + D-Glyceraldehyde 3-phosphate (R01068, EC 4.1.2.13). Catalysed by fructose-bisphosphate aldolase, class II: fba (MPNA0250).
Step 5: Glycerone phosphate <=> D-Glyceraldehyde 3-phosphate. Reaction R01015 (tpiA), as in step 1 of module M00002.
Step 6: D-Glyceraldehyde 3-phosphate <=> 3-Phospho-D-glyceroyl phosphate. Reaction R01061 (gap), as in step 2 of module M00002.
Step 7: 3-Phospho-D-glyceroyl phosphate <=> 3-Phospho-D-glycerate. Reaction R01512 (pgk), as in step 3 of module M00002.
Step 8: 3-Phospho-D-glycerate <=> 2-Phospho-D-glycerate. Reaction R01518 (pgm), as in step 4 of module M00002.
Step 9: 2-Phospho-D-glycerate <=> Phosphoenolpyruvate. Reaction R00658 (eno), as in step 5 of module M00002.
Step 10: Phosphoenolpyruvate => Pyruvate. Reaction R00200 (pyk), as in step 6 of module M00002.

Further reactions
* alpha-D-Glucose 6-phosphate <=> beta-D-Glucose 6-phosphate (R02739, EC 5.3.1.9). Catalysed by glucose-6-phosphate isomerase: pgi.
* alpha-D-Glucose 6-phosphate <=> beta-D-Fructose 6-phosphate (R02740, EC 5.3.1.9). Catalysed by glucose-6-phosphate isomerase: pgi.
* (S)-Lactate <=> Pyruvate. (S)-Lactate + NAD+ <=> Pyruvate + NADH + H+ (R00703, EC 1.1.1.27). Catalysed by L-lactate dehydrogenase: ldh (MPNA6740).
* D-Glucose => alpha-D-Glucose 6-phosphate. Protein N(pi)-phospho-L-histidine + D-Glucose <=> Protein histidine + alpha-D-Glucose 6-phosphate (R02738, EC 2.7.1.199). Catalysed by glucose PTS system EIICBA or EIICB component: ptsG (MPNA2070).

Modules complete in this genome
* Glycolysis, core module involving three-carbon compounds (M00002)
* Pyruvate oxidation, pyruvate => acetyl-CoA (M00307)
